AGORA2 Escherichia coli DEC6B: Purine synthesis
Organism: Escherichia coli DEC6B
13 reactions and 14 genes.

1. adenylsuccinate lyase, EC 4.3.2.2
   N6-(1,2-Dicarboxyethyl)-AMP ⇌ AMP + Fumarate  (cytosol)
   Genes: (ECDEC6B_RS16880 or WP_000423742.1) or (WP_000423742.1 or ECDEC6B_RS16880)
   Rhea 16856; KEGG R01083; MetaNetX MNXR95493

2. adenylosuccinate lyase, EC 4.3.2.2
   (S)-2-[5-Amino-1-(5-phospho-D-ribosyl)imidazole-4-carboxamido]succinate ⇌ 5-Amino-1-(5-Phospho-D-ribosyl)imidazole-4-carboxamide + Fumarate  (cytosol)
   Genes: (ECDEC6B_RS16880 or WP_000423742.1) or (ECDEC6B_RS16880 or WP_000423742.1)
   MetaNetX MNXR95494

3. Phosphoribosylaminoimidazolecarboxamide Formyltransferase, EC 2.1.2.3
   10-Formyltetrahydrofolate + 5-Amino-1-(5-Phospho-D-ribosyl)imidazole-4-carboxamide ⇌ 5-Formamido-1-(5-phospho-D-ribosyl)imidazole-4-carboxamide + 5,6,7,8-Tetrahydrofolate  (cytosol)
   Genes: 868161.3.4940_12.peg
   Rhea 22195; KEGG R04560; MetaNetX MNXR95639

4. IMP Cyclohydrolase, EC 2.1.2.3, 3.5.4.10
   H2O + IMP ⇌ 5-Formamido-1-(5-phospho-D-ribosyl)imidazole-4-carboxamide  (cytosol)
   Genes: 868161.3.4940_12.peg
   Rhea 18448; KEGG R01127; MetaNetX MNXR100783

5. Glutamine Phosphoribosyldiphosphate Amidotransferase, EC 2.4.2.14
   L-glutamine + H2O + 5-Phospho-alpha-D-ribose 1-diphosphate → L-glutamate + Diphosphate + 5-Phospho-beta-D-ribosylamine  (cytosol)
   Genes: 868161.3.3184.peg
   Rhea 14908; KEGG R01072; MetaNetX MNXR100287

6. phosphoribosylglycinamide synthetase, EC 6.3.4.13
   ATP + Glycine + 5-Phospho-beta-D-ribosylamine → ADP + N1-(5-Phospho-D-ribosyl)glycinamide + H+ + phosphate  (cytosol)
   Genes: 868161.3.4939.peg
   MetaNetX MNXR69784

7. phosphoribosylglycinamide formyltransferase, irreversible, EC 2.1.2.2
   10-Formyltetrahydrofolate + N1-(5-Phospho-D-ribosyl)glycinamide → N2-Formyl-N1-(5-phospho-D-ribosyl)glycinamide + H+ + 5,6,7,8-Tetrahydrofolate  (cytosol)
   Genes: 868161.3.2525_4.peg or 868161.3.3304_3.peg
   MetaNetX MNXR2551

8. Phosphoribosylformylglycinamidine Synthase, EC 6.3.5.3
   ATP + N2-Formyl-N1-(5-phospho-D-ribosyl)glycinamide + L-glutamine + H2O → ADP + 2-(Formamido)-N1-(5-phospho-D-ribosyl)acetamidine + L-glutamate + H+ + phosphate  (cytosol)
   Genes: 868161.3.3389_5_6.peg or 868161.3.3389_5_6.peg
   MetaNetX MNXR103165

9. phosphoribosylaminoimidazole synthase, EC 6.3.3.1
   ATP + 2-(Formamido)-N1-(5-phospho-D-ribosyl)acetamidine → ADP + 5-amino-1-(5-phospho-D-ribosyl)imidazole + 2 H+ + phosphate  (cytosol)
   Genes: 868161.3.3303_8.peg
   MetaNetX MNXR103157

10. Phosphoribosylaminoimidazole carboxylase, EC 4.1.1.21
   5-amino-1-(5-phospho-D-ribosyl)imidazole + ATP + Bicarbonate → 5-amino-1-(5-phospho-D-ribosyl)imidazole-4-carboxylate + ADP + H+ + phosphate  (cytosol)
   Genes: 868161.3.658_9.peg
   MetaNetX MNXR79878

11. phosphoribosylaminoimidazolesuccinocarboxamide synthase, EC 6.3.2.6
   5-amino-1-(5-phospho-D-ribosyl)imidazole-4-carboxylate + L-aspartate + ATP → (S)-2-[5-Amino-1-(5-phospho-D-ribosyl)imidazole-4-carboxamido]succinate + ADP + H+ + phosphate  (cytosol)
   Genes: 868161.3.3279_10.peg
   MetaNetX MNXR103158

12. GAR transformylase-T, EC 2.1.2.-
   ATP + Formate + N1-(5-Phospho-D-ribosyl)glycinamide → ADP + N2-Formyl-N1-(5-phospho-D-ribosyl)glycinamide + H+ + phosphate  (cytosol)
   Genes: WP_000173493.1 or ECDEC6B_RS12630
   MetaNetX MNXR2552

13. Insosine Kinase, EC 2.7.1.73
   ATP + Inosine → ADP + H+ + IMP  (cytosol)
   Genes: ECDEC6B_RS20670
   Rhea 21143; KEGG R01131; MetaNetX MNXR100845